Draft network from bsub: Other function
Organism: Ralstonia pseudosolanacearum GMI1000
11 reactions and 10 genes.

reaction | equation | compartment | EC | gene rule | PMID
catalase | 2 Hydrogen peroxide → O2 + 2 H2O | cytosol | 1.11.1.6 | (no_ortholog) or (no_ortholog) or (RSp1581) | -
Glutamyl tRNA synthetase | tRNA Glu HOX + ATP + L Glutamate → L Glutamyl tRNA Glu + AMP + Diphosphate | cytosol | 6.1.1.17 | RSc1179 | -
ATP maintenance requirment | H2O + ATP → Phosphate + H + ADP | cytosol | 3.6.1.15 | - | -
Methionyl tRNA synthetase | ATP + L Methionine + tRNA Met HOX → AMP + Diphosphate + L Methionyl tRNA Met | cytosol | 6.1.1.10 | RSc2381 | -
Methionyl tRNA formyltransferase | L Methionyl tRNA Met + 10 Formyltetrahydrofolate → N Formylmethionyl tRNA + 5 6 7 8 Tetrahydrofolate | cytosol | 2.1.2.9 | RSc0072 | -
choline dehydrogenase FAD dependent | FAD + Choline → Betaine aldehyde + FADH2 | cytosol | 1.1.99.1 | RSc1771 | -
betaine aldehyde dehydrogenase | NAD+ + H2O + Betaine aldehyde → Glycine betaine + Nicotinamide adenine dinucleotide reduced + 2 H | cytosol | 1.2.1.8 | RSc1456 | -
glutathione peroxidase | Oxidized glutathione + 2 H2O ⇌ 2 Reduced glutathione + Hydrogen peroxide | extra_organism | 1.11.1.9 | RSc2674 | -
carbonate dehydratase HCO3 equilibration reaction | H2O + CO2 ⇌ H + Bicarbonate | cytosol | 4.2.1.1 | - | -
beta lactamase | Penicillin + H2O ⇌ H + Penicilloic acid | cytosol | 3.5.2.6 | (RSp0030) or (no_ortholog) | -
superoxide dismutase | 2 H + 2 Superoxide ⇌ O2 + Hydrogen peroxide | cytosol | 1.15.1.1 | RSc2526 | -